One subsystem of Morganella_morganii_subsp_morganii_KT (opencobra/cobratoolbox), a genome-scale metabolic model of Morganella morganii: 4 reactions and 5 genes.

reaction | equation | compartment | EC | gene rule | PMID
nitric oxide dioxygenase | Nicotinamide adenine dinucleotide - reduced + 2 O2 + 2 Nitric oxide → proton + Nicotinamide adenine dinucleotide + 2 Nitrate | cytosol | 1.14.12.17 | g.24411.CDS.1669 | -
Nitrate reductase (Ubiquinol-8) | 2 proton [cytosol] + Ubiquinol-8 [cytosol] + Nitrate [cytosol] → Water [cytosol] + 2 proton [extracellular space] + Ubiquinone-8 [cytosol] + Nitrite [cytosol] | several | - | 1124991.3.peg.202 and 1124991.3.peg.203 and 1124991.3.peg.204 and 1124991.3.peg.205 | -
Nitrate reductase (Menaquinol-8) | 2 proton [cytosol] + Menaquinol 8 [cytosol] + Nitrate [cytosol] → Water [cytosol] + 2 proton [extracellular space] + Menaquinone 8 [cytosol] + Nitrite [cytosol] | several | - | 1124991.3.peg.202 and 1124991.3.peg.203 and 1124991.3.peg.204 and 1124991.3.peg.205 | -
nitric oxide dioxygenase | Nicotinamide adenine dinucleotide phosphate - reduced + 2 O2 + 2 Nitric oxide → proton + Nicotinamide adenine dinucleotide phosphate + 2 Nitrate | cytosol | 1.14.12.17 | g.24411.CDS.1669 | -

Genes: 1124991.3.peg.202, 1124991.3.peg.203, 1124991.3.peg.204, 1124991.3.peg.205, g.24411.CDS.1669

Subsystem: Nitrogen metabolism